One subsystem of Path2Models BMID000000141567, a genome-scale metabolic model of Burkholderia xenovorans (strain LB400): 34 reactions and 112 genes.
The model assigns no subsystems; reactions are grouped by the KEGG pathway of their KEGG reaction, so a group may be only a fragment of its pathway. Arrows are two-way because the pipeline did not curate directions.

reaction | equation | compartment | EC | gene rule | PMID
(S)-3-Hydroxybutanoyl-CoA hydro-lyase | H2O + crotonoyl-CoA(4-) <=> (S)-3-hydroxybutanoyl-CoA(4-) | intracellular | 4.2.1.-, 4.2.1.116, 4.2.1.17, 4.2.1.55 | Bxe_A0471 or Bxe_A3896 or Bxe_A4233 or Bxe_C0280 or MetaCyc_GJII_7941_MONOMER or MetaCyc_GJII_7975_MONOMER or MetaCyc_GJII_8439_MONOMER or MetaCyc_GJII_8576_MONOMER or MetaCyc_GJII_5740_MONOMER or MetaCyc_GJII_5747_MONOMER or MetaCyc_GJII_5755_MONOMER or MetaCyc_GJII_1741_MONOMER or MetaCyc_GJII_2455_MONOMER | -
(S)-3-Hydroxybutanoyl-CoA:NAD+ oxidoreductase | H(+) + NADH(2-) + acetoacetyl-CoA(4-) <=> (S)-3-hydroxybutanoyl-CoA(4-) + NAD(+) | intracellular | 1.1.1.157, 1.1.1.211, 1.1.1.35 | Bxe_A1391 or Bxe_A2274 or Bxe_A4037 or Bxe_C0280 or Bxe_A3184 or Bxe_B0376 or Bxe_B0826 or Bxe_B2944 or Bxe_C0277 or Bxe_C0331 or Bxe_C0596 or Bxe_C0888 or Bxe_C1031 | -
2-oxoadipate dehydrogenase complex | CoA + 2-oxoadipate(2-) + NAD(+) <=> NADH(2-) + CO(2) + glutaryl-CoA(5-) | intracellular | 1.2.1.52, 1.2.4.2, 1.8.1.4, 2.3.1.61 | Bxe_A2812 | -
Glutaryl-CoA:(acceptor) 2,3-oxidoreductase (decarboxylating) | CO(2) + crotonoyl-CoA(4-) + a reduced electron-transfer flavoprotein <=> Electron-transferring flavoprotein + glutaryl-CoA(5-) | intracellular | 1.3.8.6, 1.3.99.7 | Bxe_A3904 | -
3-(indol-3-yl)pyruvate carboxy-lyase [(2-indol-3-yl)acetaldehyde-forming] | H(+) + 3-(indol-3-yl)pyruvate <=> CO(2) + indole-3-acetaldehyde | intracellular | 4.1.1.43, 4.1.1.74 | Bxe_B0109 or MetaCyc_GJII_7542_MONOMER | -
2-Amino-3-carboxymuconate semialdehyde carboxy-lyase | 2 H(+) + cis,cis-2-amino-3-(3-oxoprop-1-enyl)but-2-enedioate <=> CO(2) + 2-aminomuconic 6-semialdehyde | intracellular | 4.1.1.45 | Bxe_C0621 or Bxe_C0650 or MetaCyc_GJII_8275_MONOMER or MetaCyc_GJII_8304_MONOMER | -
2-Aminomuconate semialdehyde:NAD+ 6-oxidoreductase | H2O + 2-aminomuconic 6-semialdehyde + NAD(+) <=> 2 H(+) + NADH(2-) + 2-Aminomuconate | intracellular | 1.2.1.32 | Bxe_A1147 or MetaCyc_GJII_3395_MONOMER | -
2-aminomuconate aminohydrolase | H(+) + H2O + 2-Aminomuconate <=> H(+) + NH4(+) + (3E)-2-oxohex-3-enedioate | intracellular | 3.5.99.5 | Bxe_A1148 or MetaCyc_GJII_2699_MONOMER or MetaCyc_GJII_3394_MONOMER | -
5-Hydroxykynurenamine:oxygen oxidoreductase(deaminating)(flavin-containing) | H2O + 5-hydroxykynurenamine + dioxygen <=> NH4(+) + H2O + hydrogen peroxide + quinoline-4,6-diol | intracellular | 1.4.3.4 | Bxe_B1535 | -
3-Hydroxykynurenamine:oxygen oxidoreductase(deaminating)(flavin-containing) | dioxygen + 3-Hydroxykynurenamine <=> NH4(+) + hydrogen peroxide + quinoline-4,8-diol | intracellular | 1.4.3.4 | Bxe_B1535 | -
5-Hydroxytryptamine:oxygen oxidoreductase(deaminating)(flavin-containing) | H(+) + H2O + serotonin + dioxygen <=> H(+) + (5-hydroxyindol-3-yl)acetaldehyde + NH4(+) + hydrogen peroxide | intracellular | 1.4.3.21, 1.4.3.22, 1.4.3.4 | Bxe_B1535 | -
5-Hydroxyindoleacetaldehyde:NAD+ oxidoreductase | 2 H(+) + NADH(2-) + (5-hydroxyindol-3-yl)acetate <=> (5-hydroxyindol-3-yl)acetaldehyde + H2O + NAD(+) | intracellular | 1.2.1.3 | Bxe_A0172 or Bxe_A1826 or Bxe_A2720 or Bxe_A3401 or Bxe_A3599 or Bxe_A4441 or Bxe_B0305 or Bxe_B0975 or Bxe_B1006 or Bxe_B1400 or Bxe_B1418 or Bxe_B1492 or Bxe_B2149 or Bxe_B2260 or Bxe_B2578 or Bxe_B2718 or Bxe_C0773 or Bxe_C1164 or Bxe_C1274 or Bxe_C1357 or MetaCyc_GJII_8366_MONOMER or MetaCyc_GJII_8816_MONOMER or MetaCyc_GJII_8926_MONOMER or MetaCyc_GJII_9008_MONOMER or MetaCyc_GJII_4919_MONOMER or MetaCyc_GJII_5495_MONOMER or MetaCyc_GJII_6159_MONOMER or MetaCyc_GJII_6233_MONOMER or MetaCyc_GJII_6251_MONOMER or MetaCyc_GJII_6676_MONOMER or MetaCyc_GJII_1072_MONOMER or MetaCyc_GJII_2704_MONOMER or MetaCyc_GJII_4394_MONOMER | -
5-hydroxyindoleacetaldehyde:oxygen oxidoreductase | H(+) + (5-hydroxyindol-3-yl)acetate + hydrogen peroxide <=> (5-hydroxyindol-3-yl)acetaldehyde + H2O + dioxygen | intracellular | 1.2.3.1 | Bxe_A0172 or Bxe_A1826 or Bxe_A2720 or Bxe_A3401 or Bxe_A3599 or Bxe_A4441 or Bxe_B0305 or Bxe_B0975 or Bxe_B1006 or Bxe_B1400 or Bxe_B1418 or Bxe_B1492 or Bxe_B2149 or Bxe_B2260 or Bxe_B2578 or Bxe_B2718 or Bxe_C0773 or Bxe_C1164 or Bxe_C1274 or Bxe_C1357 | -
R02670 | 2 H(+) + 2 hydrogen peroxide + 2 superoxide + Cinnavalininate <=> 2 3-hydroxyanthranilate + 4 dioxygen | intracellular | 1.11.1.21, 1.11.1.6 | Bxe_A3458 or Bxe_A3986 or Bxe_B1215 or Bxe_B1668 or Bxe_A0772 | -
3-Hydroxy-L-kynurenine hydrolase | H2O + 3-hydroxy-L-kynurenine zwitterion <=> H(+) + L-alanine zwitterion + 3-hydroxyanthranilate | intracellular | 3.7.1.3 | Bxe_A0734 or MetaCyc_GJII_3814_MONOMER or MetaCyc_GJII_3815_MONOMER | -
3-Hydroxyanthranilate:oxygen 3,4-oxidoreductase (decyclizing) | H(+) + cis,cis-2-amino-3-(3-oxoprop-1-enyl)but-2-enedioate <=> 3-hydroxyanthranilate + dioxygen | intracellular | 1.13.11.6 | - | -
L-tryptophan:oxygen 2,3-oxidoreductase (decyclizing) | dioxygen + L-tryptophan zwitterion <=> N-formyl-L-kynurenine zwitterion | intracellular | 1.13.11.11, 1.13.11.52 | Bxe_A0733 | -
N-Formyl-L-kynurenine amidohydrolase | H(+) + L-kynurenine zwitterion + formate <=> N-formyl-L-kynurenine zwitterion + H2O | intracellular | 3.5.1.9 | Bxe_A0735 or Bxe_C0624 | -
Formylkynurenine hydrolase | H(+) + N-formylanthranilate + L-alanine zwitterion <=> N-formyl-L-kynurenine zwitterion + H2O | intracellular | 3.7.1.3 | Bxe_A0734 | -
L-tryptophan:oxygen 2-oxidoreductase (decarboxylating) | dioxygen + L-tryptophan zwitterion <=> CO(2) + H2O + indole-3-acetamide | intracellular | 1.13.12.3 | Bxe_C1245 or MetaCyc_GJII_8897_MONOMER | -
Indole-3-acetamide amidohydrolase | H2O + indole-3-acetamide <=> NH4(+) + indole-3-acetate | intracellular | 3.5.1.4 | Bxe_A2100 or Bxe_B1059 or Bxe_C1251 or MetaCyc_GJII_8082_MONOMER or MetaCyc_GJII_8090_MONOMER or MetaCyc_GJII_8410_MONOMER or MetaCyc_GJII_8958_MONOMER or MetaCyc_GJII_8903_MONOMER or MetaCyc_GJII_6284_MONOMER or MetaCyc_GJII_6592_MONOMER or MetaCyc_GJII_3593_MONOMER | -
Indole-3-acetaldehyde:NAD+ oxidoreductase | H2O + indole-3-acetaldehyde + NAD(+) <=> 2 H(+) + NADH(2-) + indole-3-acetate | intracellular | 1.2.1.3 | Bxe_A0172 or Bxe_A1826 or Bxe_A2720 or Bxe_A3401 or Bxe_A3599 or Bxe_A4441 or Bxe_B0305 or Bxe_B0975 or Bxe_B1006 or Bxe_B1400 or Bxe_B1418 or Bxe_B1492 or Bxe_B2149 or Bxe_B2260 or Bxe_B2578 or Bxe_B2718 or Bxe_C0773 or Bxe_C1164 or Bxe_C1274 or Bxe_C1357 or MetaCyc_GJII_8366_MONOMER or MetaCyc_GJII_8816_MONOMER or MetaCyc_GJII_8926_MONOMER or MetaCyc_GJII_9008_MONOMER or MetaCyc_GJII_4919_MONOMER or MetaCyc_GJII_5495_MONOMER or MetaCyc_GJII_6159_MONOMER or MetaCyc_GJII_6233_MONOMER or MetaCyc_GJII_6251_MONOMER or MetaCyc_GJII_6676_MONOMER or MetaCyc_GJII_1072_MONOMER or MetaCyc_GJII_2704_MONOMER or MetaCyc_GJII_4394_MONOMER | -
3-Indoleacetonitrile aminohydrolase | H(+) + indole-3-acetonitrile + 2 H2O <=> H(+) + NH4(+) + indole-3-acetate | intracellular | 3.5.5.1 | Bxe_A3971 or MetaCyc_GJII_497_MONOMER | -
indole-3-acetaldehyde:oxygen oxidoreductase | H2O + dioxygen + indole-3-acetaldehyde <=> H(+) + hydrogen peroxide + indole-3-acetate | intracellular | 1.2.3.7 | - | -
Tryptamine:oxygen oxidoreductase(deaminating) | H(+) + H2O + dioxygen + tryptaminium <=> H(+) + NH4(+) + hydrogen peroxide + indole-3-acetaldehyde | intracellular | 1.4.3.21, 1.4.3.22, 1.4.3.4 | Bxe_B1535 | -
indole-3-ethanol:NADP+ oxidoreductase | H(+) + indole-3-acetaldehyde + NADPH <=> tryptophol + NADP(+) | intracellular | 1.1.1.-, 1.1.1.191, 1.1.1.2 | MetaCyc_GJII_5892_MONOMER | -
L-Kynurenine,NADPH:oxygen oxidoreductase (3-hydroxylating) | H2O + NADP(+) + 3-hydroxy-L-kynurenine zwitterion <=> H(+) + L-kynurenine zwitterion + dioxygen + NADPH | intracellular | 1.14.13.9 | - | -
L-Kynurenine hydrolase | H2O + L-kynurenine zwitterion <=> H(+) + anthranilate + L-alanine zwitterion | intracellular | 3.7.1.3 | Bxe_A0734 or MetaCyc_GJII_3814_MONOMER or MetaCyc_GJII_3815_MONOMER | -
N-Formylanthranilate amidohydrolase | H2O + N-formylanthranilate <=> H(+) + anthranilate + formate | intracellular | 3.5.1.9 | Bxe_A0735 or Bxe_C0624 | -
Aryl-formylamine amidohydrolase | H2O + 5-hydroxy-N-formylkynurenine <=> H(+) + 5-hydroxy-L-kynurenine + formate | intracellular | 3.5.1.9 | Bxe_A0735 or Bxe_C0624 | -
Indole-3-acetamide hydro-lyase | indole-3-acetamide <=> indole-3-acetonitrile + H2O | intracellular | 4.2.1.84 | - | -
Acetyl-CoA:acetyl-CoA C-acetyltransferase | CoA + acetoacetyl-CoA(4-) <=> 2 acetyl-CoA(4-) | intracellular | 2.3.1.16, 2.3.1.9 | Bxe_A2273 or Bxe_A2335 or Bxe_A2342 or Bxe_A2763 or Bxe_A2777 or Bxe_A4255 or Bxe_B0377 or Bxe_B0739 or Bxe_C0281 or Bxe_C0332 or Bxe_C0574 or Bxe_C0915 | -
R04293 | H2O + quinolinate(2-) <=> cis,cis-2-amino-3-(3-oxoprop-1-enyl)but-2-enedioate | intracellular | - | - | -
L-Tryptophan:2-oxoglutarate aminotransferase | 2-oxoglutarate + L-tryptophan zwitterion <=> 3-(indol-3-yl)pyruvate + L-glutamate | intracellular | 2.6.1.27 | MetaCyc_GJII_1326_MONOMER | -

Genes: Bxe_A1391, Bxe_A2274, Bxe_A4037, Bxe_C0280, Bxe_A3184, Bxe_B0376, Bxe_B0826, Bxe_B2944, Bxe_C0277, Bxe_C0331, Bxe_C0596, Bxe_C0888, Bxe_C1031, Bxe_A0471, Bxe_A3896, Bxe_A4233, MetaCyc_GJII_7941_MONOMER, MetaCyc_GJII_7975_MONOMER, MetaCyc_GJII_8439_MONOMER, MetaCyc_GJII_8576_MONOMER, MetaCyc_GJII_5740_MONOMER, MetaCyc_GJII_5747_MONOMER, MetaCyc_GJII_5755_MONOMER, MetaCyc_GJII_1741_MONOMER, MetaCyc_GJII_2455_MONOMER, Bxe_A2273, Bxe_A2335, Bxe_A2342, Bxe_A2763, Bxe_A2777, Bxe_A4255, Bxe_B0377, Bxe_B0739, Bxe_C0281, Bxe_C0332, Bxe_C0574, Bxe_C0915, Bxe_A3904, Bxe_A3458, Bxe_A3986, Bxe_B1215, Bxe_B1668, Bxe_A0772, Bxe_B0109, MetaCyc_GJII_7542_MONOMER, Bxe_B1535, Bxe_A0735, Bxe_C0624, Bxe_A2812, Bxe_A1147, MetaCyc_GJII_3395_MONOMER, Bxe_C0621, Bxe_C0650, MetaCyc_GJII_8275_MONOMER, MetaCyc_GJII_8304_MONOMER, Bxe_A0734, MetaCyc_GJII_3814_MONOMER, MetaCyc_GJII_3815_MONOMER, Bxe_A0733, Bxe_C1245, MetaCyc_GJII_8897_MONOMER, Bxe_A0172, Bxe_A1826, Bxe_A2720, Bxe_A3401, Bxe_A3599, Bxe_A4441, Bxe_B0305, Bxe_B0975, Bxe_B1006, Bxe_B1400, Bxe_B1418, Bxe_B1492, Bxe_B2149, Bxe_B2260, Bxe_B2578, Bxe_B2718, Bxe_C0773, Bxe_C1164, Bxe_C1274, Bxe_C1357, MetaCyc_GJII_8366_MONOMER, MetaCyc_GJII_8816_MONOMER, MetaCyc_GJII_8926_MONOMER, MetaCyc_GJII_9008_MONOMER, MetaCyc_GJII_4919_MONOMER, MetaCyc_GJII_5495_MONOMER, MetaCyc_GJII_6159_MONOMER, MetaCyc_GJII_6233_MONOMER, MetaCyc_GJII_6251_MONOMER, MetaCyc_GJII_6676_MONOMER, MetaCyc_GJII_1072_MONOMER, MetaCyc_GJII_2704_MONOMER, MetaCyc_GJII_4394_MONOMER, Bxe_A2100, Bxe_B1059, Bxe_C1251, MetaCyc_GJII_8082_MONOMER, MetaCyc_GJII_8090_MONOMER, MetaCyc_GJII_8410_MONOMER, MetaCyc_GJII_8958_MONOMER, MetaCyc_GJII_8903_MONOMER, MetaCyc_GJII_6284_MONOMER, MetaCyc_GJII_6592_MONOMER, MetaCyc_GJII_3593_MONOMER, Bxe_A3971, MetaCyc_GJII_497_MONOMER, Bxe_A1148, MetaCyc_GJII_2699_MONOMER, MetaCyc_GJII_3394_MONOMER, MetaCyc_GJII_1326_MONOMER, MetaCyc_GJII_5892_MONOMER

Subsystem: Tryptophan metabolism